AGORA2 Escherichia coli 96 0109: genome-scale metabolic model of Escherichia coli 96 0109 (version 2.01)
AGORA2 reconstructs the metabolism of human-associated microbes: drafts from KBase/ModelSEED refined with the DEMETER pipeline (Heinken et al. 2023, PMID 36658342).

The model has 3582 reactions, 3131 metabolites and 1384 genes. Metabolites by compartment: cytosol 2023, extracellular space 554, periplasm 554.

Subsystems (reactions, genes):
- Transport, periplasmatic: 1138, 0
- Exchange/demand reaction: 574, 117
- Glycerophospholipid metabolism: 209, 78
- Drug metabolism: 184, 5
- Fatty acid synthesis: 132, 13
- Nucleotide interconversion: 86, 72
- Arginine and proline metabolism: 45, 73
- Cell wall biosynthesis: 39, 37
- Reactions with no subsystem: 39, 21
- Glycolysis/gluconeogenesis: 37, 62
- Xenobiotics metabolism: 37, 40
- Pyruvate metabolism: 34, 67
- Phenylalanine metabolism: 33, 36
- Fructose and mannose metabolism: 33, 59
- Valine, leucine, and isoleucine metabolism: 32, 35
- Methionine and cysteine metabolism: 30, 41
- Lipopolysaccharide biosynthesis: 30, 33
- Folate metabolism: 29, 32
- Ubiquinone and other terpenoid-quinone biosynthesis: 28, 18
- Pentose phosphate pathway: 27, 36
- Pentose and glucuronate interconversions: 27, 44
- Starch and sucrose metabolism: 27, 28
- Citric acid cycle: 24, 37
- Flavonoid, isoflavonoid, and polyphenol metabolism: 24, 21
- Pyrimidine synthesis: 23, 22
- Lysine metabolism: 21, 22
- Fatty acid oxidation: 21, 21
- Vitamin B12 metabolism: 21, 16
- Glycine, serine, alanine, and threonine metabolism: 21, 32
- NAD metabolism: 20, 26
- Terpenoid backbone biosynthesis: 20, 17
- Biotin metabolism: 19, 13
- Propanoate metabolism: 18, 32
- Tryptophan metabolism: 18, 25
- Aminosugar metabolism: 18, 29
- Peptide metabolism: 18, 11
- Purine catabolism: 17, 25
- Histidine metabolism: 17, 21
- Pyrimidine catabolism: 16, 18
- Glyoxylate and dicarboxylate metabolism: 16, 34
- Miscellaneous: 16, 31
- Vitamin B6 metabolism: 15, 21
- Vitamin B2 metabolism: 15, 20
- Thiamine metabolism: 15, 22
- Galactose metabolism: 15, 21
- Alanine and aspartate metabolism: 14, 19
- CoA synthesis: 13, 12
- Purine synthesis: 13, 13
- Sphingolipid metabolism: 13, 8
- Glutathione metabolism: 12, 24
- Glutamate metabolism: 12, 21
- Sulfur metabolism: 12, 21
- Inositol phosphate metabolism: 11, 10
- Tyrosine metabolism: 9, 15
- Urea cycle: 9, 19
- Heme synthesis: 9, 11
- Ascorbate and aldarate metabolism: 8, 13
- Butanoate metabolism: 8, 7
- Beta-alanine metabolism: 8, 18
- N-glycan degradation: 8, 9
- Nitrogen metabolism: 7, 6
- Bile acid metabolism: 6, 2
- Plant polysaccharide degradation: 6, 5
- Nucleotide sugar metabolism: 6, 10
- Others: 6, 8
- Methane metabolism: 5, 6
- Cholesterol metabolism: 5, 6
- O-glycan degradation: 5, 3
- Naphthalene degradation: 5, 3
- Unassigned: 5, 8
- Aminobenzoate degradation: 4, 7
- Nucleotide salvage pathway: 4, 6
- Phenylpropanoid biosynthesis: 4, 2
- Squalene and cholesterol synthesis: 4, 7
- Geraniol degradation: 4, 8
- Vitamin A metabolism: 4, 9
- Fluorobenzoate degradation: 3, 1
- Benzoate degradation: 3, 2
- Tetrahydrobiopterin metabolism: 3, 2
- Primary amine metabolism: 3, 4
- Fatty acid biosynthesis: 3, 2
- Taurine and hypotaurine metabolism: 3, 7
- ROS detoxification: 3, 12
- Polycyclic aromatic hydrocarbon degradation: 2, 1
- Zeatin biosynthesis: 2, 2
- Toluene degradation: 2, 3
- Atrazine degradation: 2, 2
- Oxidative phosphorylation: 2, 3
- Steroid metabolism: 2, 4
- Biosynthesis of siderophore group nonribosomal peptides: 2, 3
- Polyketide sugar unit biosynthesis: 2, 2
- Diterpenoid biosynthesis: 2, 1
- tRNA Charging: 2, 3
- Bile acid synthesis: 2, 7
- Histone phosphorylation: 2, 5
- Limonene and pinene degradation: 2, 2
- CoA catabolism: 2, 3
- Isoquinoline alkaloid biosynthesis: 2, 3
- Selenoamino acid metabolism: 2, 4
- Carbon fixation pathways in prokaryotes: 1, 4
- Glycine, serine and threonine metabolism: 1, 1
- Transport, extracellular: 1, 0
- C5-branched dibasic acid metabolism: 1, 2
- Nicotine degradation: 1, 1
- Heparan sulfate degradation: 1, 2
- Glycosphingolipid metabolism: 1, 2
- Arachidonic acid metabolism: 1, 2
- D-Arginine and D-ornithine metabolism: 1, 2
- Cyanoamino acid metabolism: 1, 2
- Lipoate metabolism: 1, 1
- Carbon fixation in photosynthetic organisms: 1, 1